Lactobacillus florum DSM 22689 = JCM 16035 (Tjmoutinho/Lactobacillus): Pantothenate and CoA biosynthesis
Organism: Fructilactobacillus florum DSM 22689 = JCM 16035
8 reactions and 5 genes.
The model file names no subsystems; reactions are grouped by the subsystem or pathway that their identifiers have in BiGG, VMH, KEGG or MetaCyc, so a group may be only a fragment of its pathway.

1. ATP:dephospho-CoA 3'-phosphotransferase, EC 2.7.1.24
   ATP + Dephospho-CoA → ADP + CoA + H+  (cytosol)
   Genes: 1423745_._3_._peg_._37

2. ATP:pantothenate 4'-phosphotransferase, EC 2.7.1.33
   ATP + PAN ⇌ ADP + H+ + 4-phosphopantothenate  (cytosol)
   Genes: 1423745_._3_._peg_._788 or 1423745_._3_._peg_._788

3. (R)-4'-Phosphopantothenate:L-cysteine ligase, EC 6.3.2.5
   CTP + L-Cysteine + 4-phosphopantothenate → PPi + CMP + 2 H+ + (R)-4'-Phosphopantothenoyl-L-cysteine  (cytosol)
   Genes: 1423745_._3_._peg_._110 or 1423745_._3_._peg_._111 or 1423745_._3_._peg_._112

4. ATP:pantothenate 4'-phosphotransferase, EC 2.7.1.33
   ATP + N-Pantothenoylcysteine ⇌ ADP + H+ + (R)-4'-Phosphopantothenoyl-L-cysteine  (cytosol)
   Genes: 1423745_._3_._peg_._788

5. N-[(R)-4'-Phosphopantothenoyl]-L-cysteine carboxy-lyase, EC 4.1.1.36
   H+ + (R)-4'-Phosphopantothenoyl-L-cysteine → CO2 + Phosphopantetheine  (cytosol)
   Genes: (1423745_._3_._peg_._110 or 1423745_._3_._peg_._111 or 1423745_._3_._peg_._112) and (1423745_._3_._peg_._110 or 1423745_._3_._peg_._111 or 1423745_._3_._peg_._112)

6. ATP:pantothenate 4'-phosphotransferase, EC 2.7.1.33, 2.7.1.34
   ATP + Pantetheine ⇌ ADP + H+ + Phosphopantetheine  (cytosol)
   Genes: 1423745_._3_._peg_._788

7. (R)-4'-Phosphopantothenate:L-cysteine ligase, EC 6.3.2.5, 6.3.2.51
   ATP + L-Cysteine + 4-phosphopantothenate → PPi + AMP + 2 H+ + (R)-4'-Phosphopantothenoyl-L-cysteine  (cytosol)
   Genes: 1423745_._3_._peg_._110 or 1423745_._3_._peg_._111 or 1423745_._3_._peg_._112

8. CoA:apo-[acyl-carrier-protein] pantetheinephosphotransferase, EC 2.7.8.-, 2.7.8.7
   CoA + apo-ACP → Adenosine 3-5-bisphosphate + ACP  (cytosol)